One subsystem of Path2Models BMID000000141499, a genome-scale metabolic model of Mannheimia succiniciproducens (strain MBEL55E): 6 reactions and 9 genes.
The model assigns no subsystems; reactions are grouped by the KEGG pathway of their KEGG reaction, so a group may be only a fragment of its pathway. Arrows are two-way because the pipeline did not curate directions.

1. L-tyrosine:2-oxoglutarate aminotransferase, EC 2.6.1.1, 2.6.1.5, 2.6.1.57, 2.6.1.9
   2-oxoglutarate + L-tyrosine zwitterion <-> 3-(4-hydroxyphenyl)pyruvate + L-glutamate  (intracellular)
   Genes: MS1031 or MS1574 or MS1891 or MetaCyc_GHGM_1067_MONOMER

2. L-Tyrosine:oxygen oxidoreductase (deaminating), EC 1.4.3.2
   H(+) + H2O + dioxygen + L-tyrosine zwitterion <-> H(+) + NH4(+) + 3-(4-hydroxyphenyl)pyruvate + hydrogen peroxide  (intracellular)
   Genes: MS1031 or MS1574 or MS1891

3. L-tyrosine:pyruvate aminotransferase, EC 2.6.1.58
   pyruvate + L-tyrosine zwitterion <-> 3-(4-hydroxyphenyl)pyruvate + L-alanine zwitterion  (intracellular)
   Genes: MS1031 or MS1574 or MS1891

4. R04777, EC 2.3.1.-
   H(+) + CoA + p-Hydroxyphenylacetylglycine <-> glycine + 4-Hydroxyphenylacetyl-CoA  (intracellular)
   Genes: MS2128

5. 3,4-dihydroxyphenylethyleneglycol:NAD+ oxidoreductase, EC 1.1.1.1
   3,4-dihydroxyphenylethyleneglycol + NAD(+) <-> H(+) + NADH(2-) + 3,4-dihydroxymandelaldehyde  (intracellular)
   Genes: MS1386 or MS1802 or MS2190 or MetaCyc_GHGM_2249_MONOMER

6. 4-Hydroxyphenylethanol:NAD+ oxidoreductase, EC 1.1.1.1, 1.1.1.90
   H(+) + NADH(2-) + (4-hydroxyphenyl)acetaldehyde <-> 2-(4-hydroxyphenyl)ethanol + NAD(+)  (intracellular)
   Genes: MetaCyc_GHGM_2249_MONOMER

Subsystem: Tyrosine metabolism